Organism: Bos taurus
Category: Metabolite Pathway / Metabolic
Propagated by homology from SMP0022366

## Reactions among these elements
1. Dihydroxyacetone phosphate + NADH => Glycerol 3-phosphate + NAD; enzyme: Glycerol-3-phosphate dehydrogenase [NAD(+)], cytoplasmic (GPD1)
2. Oleoyl-CoA + Glycerol 3-phosphate => Coenzyme A + LysoPA(18:1(9Z)/0:0); enzyme: Glycerol-3-phosphate acyltransferase (GNPAT), glycerol-3-phosphate acyltransferase
3. LysoPA(18:1(9Z)/0:0) + Linoleoyl-CoA => Coenzyme A + PA(18:1(9Z)/18:2(9Z,12Z)); enzyme: 1-Acyl-sn-glycerol-3-phosphate acyltransferase (AGPAT1)
4. PA(18:1(9Z)/18:2(9Z,12Z)) + Water => DG(18:1(9Z)/18:2(9Z,12Z)/0:0) + Phosphate; enzyme: Phosphatidate phosphatase
5. DG(18:1(9Z)/18:2(9Z,12Z)/0:0) + Oleoyl-CoA => TG(18:1(9Z)/18:2(9Z,12Z)/18:1(9Z)) + Coenzyme A; enzyme: Diacylglycerol O-acyltransferase

## Proteins
Glycerol-3-phosphate dehydrogenase [NAD(+)], cytoplasmic (GPD1, Q5EA88)

## Metabolites
Coenzyme A; DG(18:1(9Z)/18:2(9Z,12Z)/0:0); Dihydroxyacetone phosphate; Glycerol 3-phosphate; Hydrogen Ion; Linoleoyl-CoA; LysoPA(18:1(9Z)/0:0); NAD; NADH; Oleoyl-CoA; PA(18:1(9Z)/18:2(9Z,12Z)); Phosphate; TG(18:1(9Z)/18:2(9Z,12Z)/18:1(9Z)); Water

## Description
A triglyceride (TG, triacylglycerol, TAG, or triacylglyceride) is an ester derived from glycerol and three fatty acids. Triglycerides are the main constituents of body fat in humans and other animals, as well as vegetable fat. They are also present in the blood to enable the bidirectional transference of adipose fat and blood glucose from the liver, and are a major component of human skin oils. (Wikipedia) De novo biosynthesis of triglycerides is also known as the phosphatidic acid pathway, and it is mainly associated with the liver and adipose tissue. All membrane-localized enzymes are coloured dark green in the image. First, dihydroxyacetone phosphate (or glycerone phosphate) from glycolysis is used by the cytosolic enzyme glycerol-3-phosphate dehydrogenase [NAD(+)] to synthesize sn-glycerol 3-phosphate. Second, the mitochondrial outer membrane enzyme glycerol-3-phosphate acyltransferase esterifies an acyl-group to the sn-1 position of sn-glycerol 3-phosphate to form 1-acyl-sn-glycerol 3-phosphate (lysophosphatidic acid or LPA). The next three steps are localized to the endoplasmic reticulum membrane. The enzyme 1-acyl-sn-glycerol-3-phosphate acyltransferase converts LPA into phosphatidic acid (1,2-diacyl-sn-glycerol 3-phosphate) by esterifying an acyl-group to the sn-2 position of the glycerol backbone. Next, magnesium-dependent phosphatidate phosphatase catalyzes the conversion of phosphatidic acid into diacylglycerol. Last, the enzyme diacylglycerol O-acyltransferase synthesizes triacylglycerol from diacylglycerol and a fatty acyl-CoA.

## References
PMID 16305752, PMID 16276094, PMID 11860120, PMID 19393038, PMID 11827942, PMID 12077321

Pathway: De Novo Triacylglycerol Biosynthesis TG(18:1(9Z)/18:2(9Z,12Z)/18:1(9Z)) (SMP0155155)